Lipopolysaccharide biosynthesis in Thermomonospora curvata (strain ATCC 19995 / DSM 43183 / JCM 3096 / NCIMB 10081)
Subsystem of Path2Models BMID000000141513, a genome-scale metabolic model of Thermomonospora curvata (strain ATCC 19995 / DSM 43183 / JCM 3096 / NCIMB 10081). It holds 3 reactions and 3 genes.
The model assigns no subsystems; reactions are grouped by the KEGG pathway of their KEGG reaction, so a group may be only a fragment of its pathway. Arrows are two-way because the pipeline did not curate directions.

- sedoheptulose 7-phosphate(2-) ⇌ D-glycero-beta-D-manno-heptose 7-phosphate in the intracellular. D-glycero-beta-D-manno-heptose-7-phosphate aldose-ketose-isomerase (EC 5.3.1.28), encoded by Tcur_4581 or Tcur_4583.
- (KDO)2-(lauroyl)-lipid IVA + holo-[acyl-carrier protein] ⇌ a dodecanoyl-[acp] + (KDO)2-lipid IVA in the intracellular. R05146 (EC 2.3.1.-), encoded by Tcur_2101.
- sedoheptulose 7-phosphate(2-) ⇌ D-glycero-alpha-D-manno-heptose 7-phosphate in the intracellular. D-glycero-alpha-D-manno-heptose 7-phosphate aldose-ketose-isomerase (EC 5.3.1.28), encoded by Tcur_4581 or Tcur_4583.

Genes: Tcur_4581, Tcur_4583, Tcur_2101